S59_minglc_871_04-11-2021 (andreas-wagner-uzh/community-assembly-2022): Reactions with no subsystem (part 1 of 3)
Organism: an organism or community that the file does not name
741 reactions.

- H2O + dGMP => Phosphate + Deoxyguanosine in the periplasm. ijo1366_ECOLI_1233_NTD8pp, no gene assigned.
- O2 + 4 Fe2+ + 4 H+ => 2 H2O + 4 fe3 in the periplasm. ijo1366_ECOLI_1177_FEROpp, no gene assigned.
- H2O + O2 + peamn => h2o2 + pacald + nh4 in the periplasm. ijo1366_ECOLI_1274_PEAMNOpp, no gene assigned.
- H2O + gln-L => glu-L + nh4 in the periplasm. ijo1366_ECOLI_1251_GLUNpp, no gene assigned.
- H2O + dcmp => Phosphate + dcyt in the periplasm. ijo1366_ECOLI_1232_NTD3pp, no gene assigned.
- H2O + pe180 => 2agpe180 + H+ + ocdca in the periplasm. ijo1366_ECOLI_1308_PLIPA1E180pp, no gene assigned.
- H2O + glyc2p => Phosphate + glyc in the periplasm. ijo1366_ECOLI_1252_G2PPpp, no gene assigned.
- 2 pg140 <=> glyc + clpn140 in the periplasm. ijo1366_ECOLI_1169_CLPNS140pp, no gene assigned.
- 2 pg141 <=> glyc + clpn141 in the periplasm. ijo1366_ECOLI_1170_CLPNS141pp, no gene assigned.
- 2 pg180 <=> glyc + clpn180 in the periplasm. ijo1366_ECOLI_1173_CLPNS180pp, no gene assigned.
- 2 pg120 <=> glyc + clpn120 in the periplasm. ijo1366_ECOLI_1168_CLPNS120pp, no gene assigned.
- 2 pg181 <=> glyc + clpn181 in the periplasm. ijo1366_ECOLI_1174_CLPNS181pp, no gene assigned.
- 2 pg161 <=> glyc + clpn161 in the periplasm. ijo1366_ECOLI_1172_CLPNS161pp, no gene assigned.
- 2 pg160 <=> glyc + clpn160 in the periplasm. ijo1366_ECOLI_1171_CLPNS160pp, no gene assigned.
- H2O + clpn160 => H+ + pa160 + pg160 in the periplasm. ijo1366_ECOLI_1222_CLPNH160pp, no gene assigned.
- H2O + pa160 => 12dgr160 + Phosphate in the periplasm. ijo1366_ECOLI_1285_PAPA160pp, no gene assigned.
- H2O + pa160 => 1hdecg3p + H+ + hdca in the periplasm. ijo1366_ECOLI_1286_PLIPA2A160pp, no gene assigned.
- 1hdecg3p + H2O => H+ + glyc3p + hdca in the periplasm. ijo1366_ECOLI_1196_LPLIPAL1A160pp, no gene assigned.
- H2O + pa160 => 2hdecg3p + hdca in the periplasm. ijo1366_ECOLI_1287_PLIPA1A160pp, no gene assigned.
- H2O + pg160 => 1agpg160 + H+ + hdca in the periplasm. ijo1366_ECOLI_1317_PLIPA2G160pp, no gene assigned.
- 1agpg160 + H2O => H+ + hdca + g3pg in the periplasm. ijo1366_ECOLI_1190_LPLIPAL1G160pp, no gene assigned.
- H2O + g3pg => H+ + glyc3p + glyc in the periplasm. ijo1366_ECOLI_1245_GPDDA4pp, no gene assigned.
- H2O + pg160 => 2agpg160 + H+ + hdca in the periplasm. ijo1366_ECOLI_1318_PLIPA1G160pp, no gene assigned.
- 0.000223 2-Demethylmenaquinol 8 [cytosol] + 2.5e-05 [2Fe-2S] iron-sulfur cluster [cytosol] + 0.000248 [4Fe-4S] iron-sulfur cluster [cytosol] + 48.7529 H2O [cytosol] + 54.12 ATP [cytosol] + 0.001787 NAD [cytosol] + 4.5e-05 NADH [cytosol] + 0.000335 NADPH [cytosol] + 0.000112 NADP [cytosol] + 0.000168 CoA [cytosol] + 0.000223 FAD [cytosol] + 0.000223 Pyridoxal phosphate [cytosol] + 0.000223 S-Adenosyl-L-methionine [cytosol] + 0.006388 Fe2+ [cytosol] + 0.000279 Acetyl-CoA [cytosol] + 0.255712 L-Glutamate [cytosol] + 0.000223 Heme [cytosol] + 0.000658 Manganese [cytosol] + 0.595297 Glycine [cytosol] + 0.000324 Zn2+ [cytosol] + 0.499149 L-Alanine [cytosol] + 0.209121 GTP [cytosol] + 0.333448 L-Lysine [cytosol] + 0.234232 L-Aspartate [cytosol] + 0.000223 GSH [cytosol] + 0.004126 Sulfate [cytosol] + 0.28742 L-Arginine [cytosol] + 0.129799 CTP [cytosol] + 0.255712 L-Glutamine [cytosol] + 0.209684 L-Serine [cytosol] + 0.000223 TPP [cytosol] + 0.149336 L-Methionine [cytosol] + 0.140101 UTP [cytosol] + 0.004952 Ca2+ [cytosol] + 0.055234 L-Tryptophan [cytosol] + 0.180021 L-Phenylalanine [cytosol] + 0.133993 L-Tyrosine [cytosol] + 3.1e-05 Malonyl-CoA [cytosol] + 9.8e-05 Succinyl-CoA [cytosol] + 0.088988 L-Cysteine [cytosol] + 0.000223 Tetrahydrofolate [cytosol] + 2e-06 btn [cytosol] + 0.437778 L-Leucine [cytosol] + 0.024805 dATP [cytosol] + 0.03327 Putrescine [cytosol] + 0.092056 L-Histidine [cytosol] + 0.000223 5-10-Methylenetetrahydrofolate [cytosol] + 0.214798 L-Proline [cytosol] + 0.234232 L-Asparagine [cytosol] + 2.4e-05 Co2+ [cytosol] + 0.154187 glycogen [cytosol] + 0.411184 L-Valine [cytosol] + 0.246506 L-Threonine [cytosol] + 0.000223 adocbl [cytosol] + 0.000223 10-Formyltetrahydrofolate [cytosol] + 0.18569 K+ [cytosol] + 0.000223 chor [cytosol] + 0.000223 Riboflavin [cytosol] + 0.025612 dGTP [cytosol] + 0.000307 ni2 [cytosol] + 0.008253 Mg [cytosol] + 0.006744 Spermidine [cytosol] + 0.000223 QH2 [cytosol] + 0.282306 L-Isoleucine [cytosol] + 0.000223 5mthf [cytosol] + 0.025612 dCTP [cytosol] + 0.024805 TTP [cytosol] + 0.004952 cl [cytosol] + 0.000223 Siroheme [cytosol] + 0.012379 NH3 [cytosol] + 5.5e-05 udcpdp [cytosol] + 0.000223 Menaquinol [cytosol] + 7e-06 Molybdate [cytosol] + 0.000116 Bis-molybdopterin guanine dinucleotide [cytosol] + 0.002944 clpn160 [periplasm] + 0.00229 clpn161 [periplasm] + 0.00118 clpn181 [periplasm] + 0.008151 colipa [extracellular space] + 0.000674 cu2 [cytosol] + 0.000223 Enterochelin [cytosol] + 0.007428 fe3 [cytosol] + 0.000223 Heme O C49H56FeN4O5 [cytosol] + 3e-06 Lipoate (protein bound) [cytosol] + 7e-06 Molybdopterin cytosine dinucleotide [cytosol] + 7e-06 Molybdopterin guanine dinucleotide [cytosol] + 0.001345 murein3p3p [periplasm] + 0.000605 murein3px4p [periplasm] + 0.005381 murein4p4p [periplasm] + 0.005448 murein4px4p [periplasm] + 0.000673 murein4px4px4p [periplasm] + 0.012366 Phosphatidylethanolamine (dihexadecanoyl, n-C16:0) [cytosol] + 0.031798 pe160 [periplasm] + 0.009618 Phosphatidylethanolamine (dihexadec-9enoyl, n-C16:1) [cytosol] + 0.024732 pe161 [periplasm] + 0.004957 Phosphatidylethanolamine (dioctadec-11-enoyl, n-C18:1) [cytosol] + 0.012747 pe181 [periplasm] + 0.005707 Phosphatidylglycerol (dihexadecanoyl, n-C16:0) [cytosol] + 0.004892 pg160 [periplasm] + 0.004439 Phosphatidylglycerol (dihexadec-9-enoyl, n-C16:1) [cytosol] + 0.003805 pg161 [periplasm] + 0.002288 Phosphatidylglycerol (dioctadec-11-enoyl, n-C18:1) [cytosol] + 0.001961 pg181 [periplasm] => 53.95 ADP [cytosol] + 53.9459 Phosphate [cytosol] + 0.749831 PPi [cytosol] + 53.95 H+ [cytosol]. E. coli biomass objective function (iJO1366) - WT - with 53.95 GAM estimate, no gene assigned.
- H2O + clpn161 => H+ + pa161 + pg161 in the periplasm. ijo1366_ECOLI_1223_CLPNH161pp, no gene assigned.
- H2O + pa161 => 12dgr161 + Phosphate in the periplasm. ijo1366_ECOLI_1288_PAPA161pp, no gene assigned.
- H2O + pa161 => 2hdec9eg3p + hdcea in the periplasm. ijo1366_ECOLI_1290_PLIPA1A161pp, no gene assigned.
- H2O + pa161 => 1hdec9eg3p + H+ + hdcea in the periplasm. ijo1366_ECOLI_1289_PLIPA2A161pp, no gene assigned.
- 1hdec9eg3p + H2O => H+ + glyc3p + hdcea in the periplasm. ijo1366_ECOLI_1195_LPLIPAL1A161pp, no gene assigned.
- H2O + pg161 => 2agpg161 + H+ + hdcea in the periplasm. ijo1366_ECOLI_1320_PLIPA1G161pp, no gene assigned.
- H2O + pg161 => 1agpg161 + H+ + hdcea in the periplasm. ijo1366_ECOLI_1319_PLIPA2G161pp, no gene assigned.
- 1agpg161 + H2O => H+ + g3pg + hdcea in the periplasm. ijo1366_ECOLI_1191_LPLIPAL1G161pp, no gene assigned.
- H2O + clpn181 => H+ + pa181 + pg181 in the periplasm. ijo1366_ECOLI_1225_CLPNH181pp, no gene assigned.
- H2O + pa181 => 12dgr181 + Phosphate in the periplasm. ijo1366_ECOLI_1294_PAPA181pp, no gene assigned.
- H2O + pa181 => 1odec11eg3p + H+ + ocdcea in the periplasm. ijo1366_ECOLI_1295_PLIPA2A181pp, no gene assigned.
- 1odec11eg3p + H2O => H+ + glyc3p + ocdcea in the periplasm. ijo1366_ECOLI_1197_LPLIPAL1A181pp, no gene assigned.
- H2O + pa181 => 2odec11eg3p + ocdcea in the periplasm. ijo1366_ECOLI_1296_PLIPA1A181pp, no gene assigned.
- H2O + pg181 => 2agpg181 + H+ + ocdcea in the periplasm. ijo1366_ECOLI_1324_PLIPA1G181pp, no gene assigned.
- H2O + pg181 => 1agpg181 + H+ + ocdcea in the periplasm. ijo1366_ECOLI_1323_PLIPA2G181pp, no gene assigned.
- 1agpg181 + H2O => H+ + g3pg + ocdcea in the periplasm. ijo1366_ECOLI_1193_LPLIPAL1G181pp, no gene assigned.
- H2O + clpn120 => H+ + pa120 + pg120 in the periplasm. ijo1366_ECOLI_1219_CLPNH120pp, no gene assigned.
- H2O + pa120 => 1ddecg3p + H+ + ddca in the periplasm. ijo1366_ECOLI_1277_PLIPA2A120pp, no gene assigned.
- 1ddecg3p + H2O => H+ + glyc3p + ddca in the periplasm. ijo1366_ECOLI_1194_LPLIPAL1A120pp, no gene assigned.
- H2O + pa120 => 2ddecg3p + ddca in the periplasm. ijo1366_ECOLI_1278_PLIPA1A120pp, no gene assigned.
- H2O + pa120 => 12dgr120 + Phosphate in the periplasm. ijo1366_ECOLI_1276_PAPA120pp, no gene assigned.
- H2O + pg120 => 1agpg120 + H+ + ddca in the periplasm. ijo1366_ECOLI_1311_PLIPA2G120pp, no gene assigned.
- 1agpg120 + H2O => H+ + ddca + g3pg in the periplasm. ijo1366_ECOLI_1187_LPLIPAL1G120pp, no gene assigned.
- H2O + pg120 => 2agpg120 + H+ + ddca in the periplasm. ijo1366_ECOLI_1312_PLIPA1G120pp, no gene assigned.
- H2O + clpn180 => H+ + pa180 + pg180 in the periplasm. ijo1366_ECOLI_1224_CLPNH180pp, no gene assigned.
- H2O + pa180 => 1odecg3p + H+ + ocdca in the periplasm. ijo1366_ECOLI_1292_PLIPA2A180pp, no gene assigned.
- 1odecg3p + H2O => H+ + glyc3p + ocdca in the periplasm. ijo1366_ECOLI_1198_LPLIPAL1A180pp, no gene assigned.
- H2O + pa180 => 2odecg3p + ocdca in the periplasm. ijo1366_ECOLI_1293_PLIPA1A180pp, no gene assigned.
- H2O + pa180 => 12dgr180 + Phosphate in the periplasm. ijo1366_ECOLI_1291_PAPA180pp, no gene assigned.
- H2O + pg180 => 2agpg180 + H+ + ocdca in the periplasm. ijo1366_ECOLI_1322_PLIPA1G180pp, no gene assigned.
- H2O + pg180 => 1agpg180 + H+ + ocdca in the periplasm. ijo1366_ECOLI_1321_PLIPA2G180pp, no gene assigned.
- 1agpg180 + H2O => H+ + ocdca + g3pg in the periplasm. ijo1366_ECOLI_1192_LPLIPAL1G180pp, no gene assigned.
- H2O + clpn141 => H+ + pa141 + pg141 in the periplasm. ijo1366_ECOLI_1221_CLPNH141pp, no gene assigned.
- H2O + pa141 => 12dgr141 + Phosphate in the periplasm. ijo1366_ECOLI_1282_PAPA141pp, no gene assigned.
- H2O + pa141 => 1tdec7eg3p + H+ + ttdcea in the periplasm. ijo1366_ECOLI_1283_PLIPA2A141pp, no gene assigned.
- 1tdec7eg3p + H2O => H+ + glyc3p + ttdcea in the periplasm. ijo1366_ECOLI_1199_LPLIPAL1A141pp, no gene assigned.
- H2O + pa141 => 2tdec7eg3p + ttdcea in the periplasm. ijo1366_ECOLI_1284_PLIPA1A141pp, no gene assigned.
- H2O + pg141 => 2agpg141 + H+ + ttdcea in the periplasm. ijo1366_ECOLI_1316_PLIPA1G141pp, no gene assigned.
- H2O + pg141 => 1agpg141 + H+ + ttdcea in the periplasm. ijo1366_ECOLI_1315_PLIPA2G141pp, no gene assigned.
- 1agpg141 + H2O => H+ + g3pg + ttdcea in the periplasm. ijo1366_ECOLI_1189_LPLIPAL1G141pp, no gene assigned.
- H2O + clpn140 => H+ + pa140 + pg140 in the periplasm. ijo1366_ECOLI_1220_CLPNH140pp, no gene assigned.
- H2O + pa140 => 12dgr140 + Phosphate in the periplasm. ijo1366_ECOLI_1279_PAPA140pp, no gene assigned.
- H2O + pa140 => 2tdecg3p + ttdca in the periplasm. ijo1366_ECOLI_1281_PLIPA1A140pp, no gene assigned.
- H2O + pa140 => 1tdecg3p + H+ + ttdca in the periplasm. ijo1366_ECOLI_1280_PLIPA2A140pp, no gene assigned.
- 1tdecg3p + H2O => H+ + glyc3p + ttdca in the periplasm. ijo1366_ECOLI_1200_LPLIPAL1A140pp, no gene assigned.
- H2O + pg140 => 1agpg140 + H+ + ttdca in the periplasm. ijo1366_ECOLI_1313_PLIPA2G140pp, no gene assigned.
- 1agpg140 + H2O => H+ + g3pg + ttdca in the periplasm. ijo1366_ECOLI_1188_LPLIPAL1G140pp, no gene assigned.
- H2O + pg140 => 2agpg140 + H+ + ttdca in the periplasm. ijo1366_ECOLI_1314_PLIPA1G140pp, no gene assigned.
- H2O + O2 + tym => h2o2 + nh4 + 4hoxpacd in the periplasm. ijo1366_ECOLI_1275_TYROXDApp, no gene assigned.
- H2O + pe180 => 1agpe180 + H+ + ocdca in the periplasm. ijo1366_ECOLI_1307_PLIPA2E180pp, no gene assigned.
- 1agpe180 + H2O => H+ + Glycerophosphoethanolamine + ocdca in the periplasm. ijo1366_ECOLI_1185_LPLIPAL1E180pp, no gene assigned.
- H2O + Glycerophosphoethanolamine => H+ + glyc3p + etha in the periplasm. ijo1366_ECOLI_1244_GPDDA2pp, no gene assigned.
- arg-L + H+ => co2 + agm in the periplasm. ijo1366_ECOLI_1217_ARGDCpp, no gene assigned.
- H2O + pe140 => 1agpe140 + H+ + ttdca in the periplasm. ijo1366_ECOLI_1299_PLIPA2E140pp, no gene assigned.
- 1agpe140 + H2O => H+ + Glycerophosphoethanolamine + ttdca in the periplasm. ijo1366_ECOLI_1181_LPLIPAL1E140pp, no gene assigned.
- H2O + r5p => Phosphate + rib-D in the periplasm. ijo1366_ECOLI_1334_R5PPpp, no gene assigned.
- H2O + gtp => Phosphate + gdp + H+ in the periplasm. ijo1366_ECOLI_1255_NTP3pp, no gene assigned.
- h + hdca + lipa => h2o + halipa in the extracellular space. ijo1366_ECOLI_2083_LIPAHTex, no gene assigned.
- murein5p5p => ala-D + murein5px4p in the periplasm. ijo1366_ECOLI_1353_MCTP1App, no gene assigned.
- H2O [cytosol] + ATP [cytosol] + NAD [cytosol] + NADP [cytosol] + CoA [cytosol] + FAD [cytosol] + Pyridoxal phosphate [cytosol] + S-Adenosyl-L-methionine [cytosol] + Fe2+ [cytosol] + L-Glutamate [cytosol] + Heme [cytosol] + Manganese [cytosol] + Glycine [cytosol] + Zn2+ [cytosol] + L-Alanine [cytosol] + GTP [cytosol] + L-Lysine [cytosol] + L-Aspartate [cytosol] + Sulfate [cytosol] + L-Arginine [cytosol] + CTP [cytosol] + L-Glutamine [cytosol] + L-Serine [cytosol] + TPP [cytosol] + L-Methionine [cytosol] + UTP [cytosol] + Ca2+ [cytosol] + L-Tryptophan [cytosol] + L-Phenylalanine [cytosol] + L-Tyrosine [cytosol] + L-Cysteine [cytosol] + Tetrahydrofolate [cytosol] + C00115 [cytosol] + L-Leucine [cytosol] + dATP [cytosol] + L-Histidine [cytosol] + 5-10-Methylenetetrahydrofolate [cytosol] + L-Proline [cytosol] + L-Asparagine [cytosol] + Co2+ [cytosol] + L-Valine [cytosol] + L-Threonine [cytosol] + 10-Formyltetrahydrofolate [cytosol] + K+ [cytosol] + Riboflavin [cytosol] + dGTP [cytosol] + Mg [cytosol] + L-Isoleucine [cytosol] + dCTP [cytosol] + TTP [cytosol] + Siroheme [cytosol] + NH3 [cytosol] + C03543 [cytosol] + 2-Octaprenyl-6-hydroxyphenol [cytosol] + kdo2-lipid iva [extracellular space] + Molybdate [cytosol] + cu2 [cytosol] + fe3 [cytosol] + murein5px4p [periplasm] + Phosphatidylethanolamine (dihexadecanoyl, n-C16:0) [cytosol] + pe160 [periplasm] + Phosphatidylethanolamine (dihexadec-9enoyl, n-C16:1) [cytosol] + pe161 [periplasm] => ADP [cytosol] + Phosphate [cytosol] + PPi [cytosol] + H+ [cytosol]. ECOLI_1_Biomass, no gene assigned.
- H2O + murein5px4p => alaala + murein3px4p in the periplasm. ijo1366_ECOLI_1271_MLDCP1App, no gene assigned.
- H2O + murein3px4p => murein4p3p in the periplasm. ijo1366_ECOLI_1259_MDDEP2pp, no gene assigned.
- murein4p3p => anhgm3p + anhgm4p in the periplasm. ijo1366_ECOLI_1350_MLTGY2pp, no gene assigned.
- H2O + anhgm3p => LalaDgluMdap + anhgm in the periplasm. ijo1366_ECOLI_1214_AGM3PApp, no gene assigned.
- H2O + anhgm4p => LalaDgluMdapDala + anhgm in the periplasm. ijo1366_ECOLI_1216_AGM4PApp, no gene assigned.
- H2O + LalaDgluMdapDala => ala-D + LalaDgluMdap in the periplasm. ijo1366_ECOLI_1346_4PCPpp, no gene assigned.
- H2O + anhgm4p => ala-D + anhgm3p in the periplasm. ijo1366_ECOLI_1215_AGM4PCPpp, no gene assigned.
- H2O + murein4p3p => ala-D + murein3p3p in the periplasm. ijo1366_ECOLI_1260_MLDCP2Bpp, no gene assigned.
- murein3p3p => 2 anhgm3p in the periplasm. ijo1366_ECOLI_1349_MLTGY3pp, no gene assigned.
- H2O + murein5px4p => murein5p4p in the periplasm. ijo1366_ECOLI_1272_MDDEP3pp, no gene assigned.
- H2O + murein5p4p => ala-D + murein4p4p in the periplasm. ijo1366_ECOLI_1265_MDDCP4pp, no gene assigned.
- murein4p4p => 2 anhgm4p in the periplasm. ijo1366_ECOLI_1351_MLTGY1pp, no gene assigned.
- H2O + murein4p4p => ala-D + murein4p3p in the periplasm. ijo1366_ECOLI_1261_MLDCP1Bpp, no gene assigned.
- H2O + murein5px4p => ala-D + murein4px4p in the periplasm. ijo1366_ECOLI_1270_MDDCP1pp, no gene assigned.
- H2O + murein4px4p => murein4p4p in the periplasm. ijo1366_ECOLI_1262_MDDEP1pp, no gene assigned.
- 2.6e-05 [2Fe-2S] iron-sulfur cluster [cytosol] + 0.00026 [4Fe-4S] iron-sulfur cluster [cytosol] + 48.6015 H2O [cytosol] + 54.1248 ATP [cytosol] + 0.001831 NAD [cytosol] + 0.000447 NADP [cytosol] + 0.000576 CoA [cytosol] + 0.000223 FAD [cytosol] + 0.000223 Pyridoxal phosphate [cytosol] + 0.000223 S-Adenosyl-L-methionine [cytosol] + 0.006715 Fe2+ [cytosol] + 0.26316 L-Glutamate [cytosol] + 0.000223 Heme [cytosol] + 0.000691 Manganese [cytosol] + 0.612638 Glycine [cytosol] + 0.000341 Zn2+ [cytosol] + 0.513689 L-Alanine [cytosol] + 0.215096 GTP [cytosol] + 0.343161 L-Lysine [cytosol] + 0.241055 L-Aspartate [cytosol] + 0.004338 Sulfate [cytosol] + 0.295792 L-Arginine [cytosol] + 0.133508 CTP [cytosol] + 0.26316 L-Glutamine [cytosol] + 0.215792 L-Serine [cytosol] + 0.000223 TPP [cytosol] + 0.153686 L-Methionine [cytosol] + 0.144104 UTP [cytosol] + 0.005205 Ca2+ [cytosol] + 0.056843 L-Tryptophan [cytosol] + 0.185265 L-Phenylalanine [cytosol] + 0.137896 L-Tyrosine [cytosol] + 0.09158 L-Cysteine [cytosol] + 0.000223 Tetrahydrofolate [cytosol] + 2e-06 btn [cytosol] + 0.450531 L-Leucine [cytosol] + 0.026166 dATP [cytosol] + 0.094738 L-Histidine [cytosol] + 0.000223 5-10-Methylenetetrahydrofolate [cytosol] + 0.221055 L-Proline [cytosol] + 0.241055 L-Asparagine [cytosol] + 2.5e-05 Co2+ [cytosol] + 0.423162 L-Valine [cytosol] + 0.253687 L-Threonine [cytosol] + 0.000223 10-Formyltetrahydrofolate [cytosol] + 0.195193 K+ [cytosol] + 0.000223 Riboflavin [cytosol] + 0.027017 dGTP [cytosol] + 0.000323 ni2 [cytosol] + 0.008675 Mg [cytosol] + 0.290529 L-Isoleucine [cytosol] + 0.027017 dCTP [cytosol] + 0.026166 TTP [cytosol] + 0.005205 cl [cytosol] + 0.000223 Siroheme [cytosol] + 0.013013 NH3 [cytosol] + 5.5e-05 udcpdp [cytosol] + 0.000223 2-Octaprenyl-6-hydroxyphenol [cytosol] + 0.019456 kdo2-lipid iva [extracellular space] + 7e-06 Molybdate [cytosol] + 0.000122 Bis-molybdopterin guanine dinucleotide [cytosol] + 0.000709 cu2 [cytosol] + 0.007808 fe3 [cytosol] + 0.013894 murein5px4p [periplasm] + 0.017868 Phosphatidylethanolamine (dihexadecanoyl, n-C16:0) [cytosol] + 0.045946 pe160 [periplasm] + 0.054154 Phosphatidylethanolamine (dihexadec-9enoyl, n-C16:1) [cytosol] + 0.02106 pe161 [periplasm] => 53.95 ADP [cytosol] + 53.9457 Phosphate [cytosol] + 0.773903 PPi [cytosol] + 53.95 H+ [cytosol]. E. coli biomass objective function (iJO1366) - core - with 53.95 GAM estimate, no gene assigned.
- H2O + dump => Phosphate + duri in the periplasm. ijo1366_ECOLI_1239_NTD1pp, no gene assigned.
- 14glucan => malthx in the periplasm. ijo1366_ECOLI_1179_AAMYLpp, no gene assigned.
- H2O + pe120 => 2agpe120 + H+ + ddca in the periplasm. ijo1366_ECOLI_1298_PLIPA1E120pp, no gene assigned.
- fe3 + fe3hox-un => fe3hox in the extracellular space. ECOLI_2080_FE3HOXexs, no gene assigned.
- H2O + 23cgmp => H+ + 3gmp in the periplasm. ijo1366_ECOLI_1203_23PDE9pp, no gene assigned.
- H2O + 3gmp => Phosphate + gsn in the periplasm. ijo1366_ECOLI_1207_3NTD9pp, no gene assigned.
- H2O + tyrp => Phosphate + tyr-L in the periplasm. ijo1366_ECOLI_1337_TYRPpp, no gene assigned.
- H2O + g3pi => H+ + glyc3p + inost in the periplasm. ijo1366_ECOLI_1246_GPDDA5pp, no gene assigned.
- H2O + asn-L => asp-L + nh4 in the periplasm. ijo1366_ECOLI_1218_ASNNpp, no gene assigned.
- H2O + O2 + dopa => h2o2 + nh4 + 34dhpac in the periplasm. ijo1366_ECOLI_1235_42A12BOOXpp, no gene assigned.
- H2O + gmp => Phosphate + gsn in the periplasm. ijo1366_ECOLI_1253_NTD9pp, no gene assigned.
- H2O + 23ccmp => H+ + 3cmp in the periplasm. ijo1366_ECOLI_1202_23PDE4pp, no gene assigned.
- H2O + 3cmp => Phosphate + cytd in the periplasm. ijo1366_ECOLI_1206_3NTD4pp, no gene assigned.
- H2O + amp => Phosphate + adn in the periplasm. ijo1366_ECOLI_1213_NTD7pp, no gene assigned.
- cpgn-un + fe3 => cpgn in the extracellular space. ijo1366_ECOLI_2078_CPGNexs, no gene assigned.
- H2O + pe160 => 1agpe160 + H+ + hdca in the periplasm. ijo1366_ECOLI_1303_PLIPA2E160pp, no gene assigned.
- 1agpe160 + H2O => H+ + hdca + Glycerophosphoethanolamine in the periplasm. ijo1366_ECOLI_1183_LPLIPAL1E160pp, no gene assigned.
- H2O + udpacgal => 2 H+ + ump + acgal1p in the periplasm. ijo1366_ECOLI_1340_UACGALPpp, no gene assigned.
- H2O + ump => Phosphate + uri in the periplasm. ijo1366_ECOLI_1344_NTD2pp, no gene assigned.
- H2O + acgal1p => Phosphate + acgal in the periplasm. ijo1366_ECOLI_1209_ACGAL1PPpp, no gene assigned.
- H2O + murein5p5p => alaala + murein5p3p in the periplasm. ijo1366_ECOLI_1267_MLDCP2App, no gene assigned.
- H2O + murein5p3p => ala-D + murein4p3p in the periplasm. ijo1366_ECOLI_1264_MDDCP5pp, no gene assigned.
- lipa + pe181 => 12dgr181 + enlipa in the periplasm. ijo1366_ECOLI_1348_PETNT181pp, no gene assigned.
- H2O + 23cump => H+ + 3ump in the periplasm. ijo1366_ECOLI_1204_23PDE2pp, no gene assigned.
- H2O + 3ump => Phosphate + uri in the periplasm. ijo1366_ECOLI_1208_3NTD2pp, no gene assigned.
- H2O + gthrd => glu-L + cgly in the periplasm. ijo1366_ECOLI_1254_GTHRDHpp, no gene assigned.
- O2 + 4 H+ + 4 cu => 2 H2O + 4 cu2 in the periplasm. ijo1366_ECOLI_1176_CU1Opp, no gene assigned.
- H2O + murein5p5p => ala-D + murein5p4p in the periplasm. ijo1366_ECOLI_1266_MDDCP3pp, no gene assigned.
- H2O + thrp => Phosphate + thr-L in the periplasm. ijo1366_ECOLI_1335_PTHRpp, no gene assigned.
- H2O + dimp => Phosphate + din in the periplasm. ijo1366_ECOLI_1234_NTD12pp, no gene assigned.
- H2O + g3ps => ser-L + H+ + glyc3p in the periplasm. ijo1366_ECOLI_1247_GPDDA3pp, no gene assigned.
- enter + fe3 => feenter in the extracellular space. ijo1366_ECOLI_2079_FEENTERexs, no gene assigned.
- murein5p5p5p => 2 ala-D + murein5px4px4p in the periplasm. ijo1366_ECOLI_1355_MCTP2App, no gene assigned.
- H2O + murein5px4px4p => ala-D + murein4px4px4p in the periplasm. ijo1366_ECOLI_1273_MDDCP2pp, no gene assigned.
- H2O + murein4px4px4p => murein4px4p4p in the periplasm. ijo1366_ECOLI_1263_MDDEP4pp, no gene assigned.
- murein4px4p4p => anhgm4p + murein4px4p in the periplasm. ijo1366_ECOLI_1352_MLTGY4pp, no gene assigned.
- H2O + pe161 => 2agpe161 + H+ + hdcea in the periplasm. ijo1366_ECOLI_1306_PLIPA1E161pp, no gene assigned.
- H2O + cmp => Phosphate + cytd in the periplasm. ijo1366_ECOLI_1226_NTD4pp, no gene assigned.
- H2O + pe181 => 2agpe181 + H+ + ocdcea in the periplasm. ijo1366_ECOLI_1310_PLIPA1E181pp, no gene assigned.
- H2O + pe161 => 1agpe161 + H+ + hdcea in the periplasm. ijo1366_ECOLI_1305_PLIPA2E161pp, no gene assigned.
- 1agpe161 + H2O => H+ + Glycerophosphoethanolamine + hdcea in the periplasm. ijo1366_ECOLI_1184_LPLIPAL1E161pp, no gene assigned.
- 6 H2O + minohp => 6 Phosphate + inost in the periplasm. ijo1366_ECOLI_1178_PHYTSpp, no gene assigned.
- H2O + LACT => glc-D + gal in the periplasm. ijo1366_ECOLI_1257_LACZpp, no gene assigned.
- colipa + uLa4n => udcpp + acolipa in the periplasm. ijo1366_ECOLI_1229_LA4NTpp, no gene assigned.
- H2O + g3pc => H+ + glyc3p + chol in the periplasm. ijo1366_ECOLI_1243_GPDDA1pp, no gene assigned.
- H2O + udpgal => 2 H+ + ump + gal1p in the periplasm. ijo1366_ECOLI_1342_UDPGALPpp, no gene assigned.
- H2O + gal1p => Phosphate + gal in the periplasm. ijo1366_ECOLI_1249_GAL1PPpp, no gene assigned.
- H2O + pgp180 => Phosphate + pg180 in the periplasm. ijo1366_ECOLI_1330_PGPP180pp, no gene assigned.
- H2O + pe120 => 1agpe120 + H+ + ddca in the periplasm. ijo1366_ECOLI_1297_PLIPA2E120pp, no gene assigned.
- 1agpe120 + H2O => H+ + Glycerophosphoethanolamine + ddca in the periplasm. ijo1366_ECOLI_1180_LPLIPAL1E120pp, no gene assigned.
- gal-bD => gal in the periplasm. ijo1366_ECOLI_1248_GALM2pp, no gene assigned.
- H2O + pe140 => 2agpe140 + H+ + ttdca in the periplasm. ijo1366_ECOLI_1300_PLIPA1E140pp, no gene assigned.
- H2O + udpg => 2 H+ + g1p + ump in the periplasm. ijo1366_ECOLI_1341_UDPGPpp, no gene assigned.
- H2O + g1p => Phosphate + glc-D in the periplasm. ijo1366_ECOLI_1242_G1PPpp, no gene assigned.
- H2O + udpglcur => 2 H+ + ump + glcur1p in the periplasm. ijo1366_ECOLI_1343_UGLCURPpp, no gene assigned.
- H2O + glcur1p => Phosphate + glcur in the periplasm. ijo1366_ECOLI_1250_GUR1PPpp, no gene assigned.
- H2O + pe141 => 1agpe141 + H+ + ttdcea in the periplasm. ijo1366_ECOLI_1301_PLIPA2E141pp, no gene assigned.
- 1agpe141 + H2O => H+ + Glycerophosphoethanolamine + ttdcea in the periplasm. ijo1366_ECOLI_1182_LPLIPAL1E141pp, no gene assigned.
- h + hdca + colipa => h2o + hacolipa in the extracellular space. ijo1366_ECOLI_2077_LIPAHT2ex, no gene assigned.
- H2O + dAMP => Phosphate + dad-2 in the periplasm. ijo1366_ECOLI_1231_NTD6pp, no gene assigned.
- murein5p5p => alaala + murein5px3p in the periplasm. ijo1366_ECOLI_1354_MCTP1Bpp, no gene assigned.
- H2O + murein5px3p => alaala + murein3px3p in the periplasm. ijo1366_ECOLI_1268_MLDCP3App, no gene assigned.
- H2O + murein3px3p => murein3p3p in the periplasm. ijo1366_ECOLI_1258_MLDEP1pp, no gene assigned.
- H2O + murein5px3p => murein5p3p in the periplasm. ijo1366_ECOLI_1269_MLDEP2pp, no gene assigned.
- fe3 + fecrm-un => fecrm in the extracellular space. ECOLI_2081_FECRMexs, no gene assigned.
- H2O + pgp181 => Phosphate + pg181 in the periplasm. ijo1366_ECOLI_1331_PGPP181pp, no gene assigned.
- H2O + dtmp => Phosphate + thymd in the periplasm. ijo1366_ECOLI_1238_NTD5pp, no gene assigned.
- 2 unagamuf => H+ + C03543 + eca2und in the periplasm. ECOLI_1175_ECAP1pp, no gene assigned.
- H2O + C03543 => Phosphate + H+ + udcpp in the periplasm. ECOLI_1339_UDCPDPpp, no gene assigned.
- eca2und + unagamuf => H+ + C03543 + eca3und in the periplasm. ECOLI_1240_ECAP2pp, no gene assigned.
- eca3und + unagamuf => H+ + C03543 + eca4und in the periplasm. ECOLI_1241_ECAP3pp, no gene assigned.
- colipa + eca4und => H+ + C03543 + eca4colipa in the periplasm. ECOLI_1227_ECA4OALpp, no gene assigned.
- colipa + eca4und => H+ + eca4colipa + Undecaprenyl diphosphate; C04574 in the periplasm. Enterobacterial common antigen (x4) O-antigen ligase (periplasm), no gene assigned.
- colipa + Undecaprenyl diphosphate; C04574 => udcpp + Core oligosaccharide lipid A diphosphate in the periplasm. Lipid A core kinase (periplasm), no gene assigned.
- H2O + Undecaprenyl diphosphate; C04574 => Phosphate + H+ + udcpp in the periplasm. Undecaprenyl-diphosphatase (periplasm), no gene assigned.
- eca3und + unagamuf => H+ + eca4und + Undecaprenyl diphosphate; C04574 in the periplasm. Enterobacterial common antigen polymerase (periplasm), no gene assigned.
- eca2und + unagamuf => H+ + eca3und + Undecaprenyl diphosphate; C04574 in the periplasm. Enterobacterial common antigen polymerase (periplasm), no gene assigned.
- H2O + pgp120 => Phosphate + pg120 in the periplasm. ijo1366_ECOLI_1325_PGPP120pp, no gene assigned.
- H2O + pe181 => 1agpe181 + H+ + ocdcea in the periplasm. ijo1366_ECOLI_1309_PLIPA2E181pp, no gene assigned.
- 1agpe181 + H2O => H+ + Glycerophosphoethanolamine + ocdcea in the periplasm. ijo1366_ECOLI_1186_LPLIPAL1E181pp, no gene assigned.
- H2O + pe141 => 2agpe141 + H+ + ttdcea in the periplasm. ijo1366_ECOLI_1302_PLIPA1E141pp, no gene assigned.
- H2O + uacgam => 2 H+ + ump + acgam1p in the periplasm. ijo1366_ECOLI_1338_UACGAMPpp, no gene assigned.
- H2O + acgam1p => Phosphate + acgam in the periplasm. ijo1366_ECOLI_1210_ACGAM1PPpp, no gene assigned.
- H2O + tre => 2 glc-D in the periplasm. ijo1366_ECOLI_1336_TREHpp, no gene assigned.
- H2O + pgp161 => Phosphate + pg161 in the periplasm. ijo1366_ECOLI_1329_PGPP161pp, no gene assigned.
- H2O + 23camp => H+ + 3amp in the periplasm. ijo1366_ECOLI_1201_23PDE7pp, no gene assigned.
- H2O + 3amp => Phosphate + adn in the periplasm. ijo1366_ECOLI_1205_3NTD7pp, no gene assigned.
- H2O + imp => Phosphate + ins in the periplasm. ijo1366_ECOLI_1256_NTD11pp, no gene assigned.
- H2O + pgp140 => Phosphate + pg140 in the periplasm. ijo1366_ECOLI_1326_PGPP140pp, no gene assigned.
- H2O + pgp160 => Phosphate + pg160 in the periplasm. ijo1366_ECOLI_1328_PGPP160pp, no gene assigned.
- H2O + ppt => Phosphate + h2 in the periplasm. ijo1366_ECOLI_1332_PPTHpp, no gene assigned.
- arbtn + fe3 => arbtn in the extracellular space. ECOLI_2076_ARBTNexs, no gene assigned.
- H2O + pser-L => Phosphate + ser-L in the periplasm. ijo1366_ECOLI_1333_PSP_Lpp, no gene assigned.
- H2O + pe160 => 2agpe160 + H+ + hdca in the periplasm. ijo1366_ECOLI_1304_PLIPA1E160pp, no gene assigned.
- tsul + cyan => H+ + so3 + tcynt in the periplasm. ijo1366_ECOLI_1230_CYANSTpp, no gene assigned.
- H2O + pgp141 => Phosphate + pg141 in the periplasm. ijo1366_ECOLI_1327_PGPP141pp, no gene assigned.
- lipa + pe161 => 12dgr161 + enlipa in the periplasm. ijo1366_ECOLI_1347_PETNT161pp, no gene assigned.
- fe3 + feoxam-un => feoxam in the extracellular space. ECOLI_2082_FEOXAMexs, no gene assigned.
- H2O + xmp => Phosphate + xtsn in the periplasm. ijo1366_ECOLI_1345_NTD10pp, no gene assigned.
- arbtn + fe3 => Aerobactin in the extracellular space. Aerobactin Fe-loading reaction (spontaneous), no gene assigned.
- 2 unagamuf => H+ + eca2und + Undecaprenyl diphosphate; C04574 in the periplasm. Enterobacterial common antigen polymerase (periplasm), no gene assigned.
- fe3 + fe3hox-un => fe3hox in the extracellular space. Fe(III) hydroxamate Fe-loading reaction (spontaneaous), no gene assigned.
- fe3 + fecrm-un => fecrm in the extracellular space. Ferrichrome Fe(III)-loading reaction (spontaneous), no gene assigned.
- fe3 + feoxam-un => feoxam in the extracellular space. Ferroxamine Fe3-loading reaction (spontaneous), no gene assigned.
- L-Serine + CDP-1,2-didodecanoylglycerol => CMP + H+ + Phosphatidylserine (didodecanoyl, n-C12:0) in the cytosol. ijo1366_ECOLI_595_PSSA120, no gene assigned.
- NAD + 3hocoa => NADH + H+ + 3oocoa in the cytosol. ECOLI_207_HACD3i, no gene assigned.
- CoA + 3oocoa => Acetyl-CoA + hxcoa in the cytosol. ECOLI_234_KAT3, no gene assigned.
- H2O + Acetyl-CoA + 3mob => CoA + H+ + 3c3hmp in the cytosol. ijo1366_ECOLI_219_IPPS, no gene assigned.
- H2O + 2ippm <=> 3c3hmp in the cytosol. ijo1366_ECOLI_150_IPPMIb, no gene assigned.
- Acetyl-CoA + tdcoa <=> CoA + 3ohdcoa in the cytosol. Acetyl-CoA C-acyltransferase (tetradecanoyl-CoA) (r), no gene assigned.
- 3-Oxooctadecanoyl-CoA + CoA <=> Acetyl-CoA + Palmitoyl-CoA in the cytosol. Acetyl-CoA acyltransferase (hexadecanoyl-CoA), (r), no gene assigned.
- Acetyl-CoA + H+ + Malonyl-acyl-carrierprotein- => CoA + CO2 + actACP in the cytosol. ijo1366_ECOLI_301_KAS15, no gene assigned.
- NADPH + H+ + actACP <=> NADP + 3haACP in the cytosol. ijo1366_ECOLI_338_3OAR40, no gene assigned.
- 3haACP => H2O + but2eACP in the cytosol. ijo1366_ECOLI_185_3HAD40, no gene assigned.
- NADH + H+ + but2eACP => NAD + Butyryl-ACP in the cytosol. ijo1366_ECOLI_583_EAR40x, no gene assigned.
- H+ + Malonyl-acyl-carrierprotein- + Butyryl-ACP => CO2 + ACP + 3-Oxohexanoyl-[acp] in the cytosol. ijo1366_ECOLI_585_3OAS60, no gene assigned.
- Malonyl-CoA + ACP <=> CoA + Malonyl-acyl-carrierprotein- in the cytosol. ijo1366_ECOLI_336_MCOATA, no gene assigned.
- H+ + Malonyl-acyl-carrierprotein- + Hexanoyl-ACP => CO2 + ACP + 3-oxooctanoyl-acp in the cytosol. ijo1366_ECOLI_874_3OAS80, no gene assigned.
- uacgam + 3hmrsACP <=> ACP + u3aga in the cytosol. ijo1366_ECOLI_206_UAGAAT, no gene assigned.
- H2O + u3aga => Acetate + u3hga in the cytosol. ijo1366_ECOLI_1030_UHGADA, no gene assigned.
- ATP + Acetate <=> ADP + actp in the cytosol. ijo1366_ECOLI_286_ACKr, no gene assigned.
- 3hmrsACP + u3hga => H+ + ACP + u23ga in the cytosol. ijo1366_ECOLI_205_U23GAAT, no gene assigned.
- u23ga + lipidX => udp + H+ + lipidAds in the cytosol. ijo1366_ECOLI_1074_LPADSS, no gene assigned.
- ATP + lipidAds => ADP + H+ + 2,3,2'3'-Tetrakis(beta-hydroxymyristoyl)-D-glucosaminyl-1,6-beta-D-glucosamine 1,4'-bisphosphate in the cytosol. ijo1366_ECOLI_537_TDSK, no gene assigned.
- ckdo + 2,3,2'3'-Tetrakis(beta-hydroxymyristoyl)-D-glucosaminyl-1,6-beta-D-glucosamine 1,4'-bisphosphate => CMP + H+ + kdolipid4 in the cytosol. ijo1366_ECOLI_627_MOAT, no gene assigned.
- kdolipid4 + ckdo => CMP + H+ + kdo2lipid4 in the cytosol. ijo1366_ECOLI_626_MOAT2, no gene assigned.